A KEGG organism pathway
Organism: Bacillus amyloliquefaciens LL3 (Prokaryotes > Bacteria > Bacilli > Bacillus) (part 7 of 8)
Projected from a reference pathway through KEGG orthologs, so not all of it need apply to this organism.

[Further reactions]
- 3D-3,5/4-Trihydroxycyclohexane-1,2-dione <=> 5-Deoxy-D-glucuronate. 3D-3,5/4-Trihydroxycyclohexane-1,2-dione + H2O <=> 5-Deoxy-D-glucuronate (R08603, EC 3.7.1.22). Catalysed by 3D-(3,5/4)-trihydroxycyclohexane-1,2-dione acylhydrolase (decyclizing): iolD (LL3_04108).
- 5-Deoxy-D-glucuronate <=> 2-Deoxy-5-keto-D-gluconic acid (R08503, EC 5.3.1.30). Catalysed by 5-deoxy-glucuronate isomerase: iolB (LL3_04110).
- Links Menaquinol and Menaquinone. 2 Menaquinol + Oxygen + n H+ <=> 2 Menaquinone + 2 H2O + n H+ (R09492, EC 7.1.1.5). Catalysed by cytochrome aa3-600 menaquinol oxidase subunit II: qoxA (LL3_03965); cytochrome aa3-600 menaquinol oxidase subunit I: qoxB (LL3_03964); cytochrome aa3-600 menaquinol oxidase subunit III: qoxC (LL3_03963); cytochrome aa3-600 menaquinol oxidase subunit IV: qoxD (LL3_03962).
- Menaquinone <=> Menaquinol. Menaquinone + H+ + NADH <=> Menaquinol + NAD+ (R02964, EC 1.6.5.2). Catalysed by NAD(P)H dehydrogenase (quinone): LL3_00855; NAD(P)H dehydrogenase (quinone): yhcB (LL3_00984).
- 2-Polyprenyl-6-methoxy-1,4-benzoquinone <=> 2-Polyprenyl-3-methyl-6-methoxy-1,4-benzoquinone. 2-Polyprenyl-6-methoxy-1,4-benzoquinone + S-Adenosyl-L-methionine <=> 2-Polyprenyl-3-methyl-6-methoxy-1,4-benzoquinone + S-Adenosyl-L-homocysteine (R08774). Catalysed by demethylmenaquinone methyltransferase / 2-methoxy-6-polyprenyl-1,4-benzoquinol methylase: menH.
- Links Ubiquinol and Ubiquinone. 2 Ubiquinol + Oxygen + 4 H+ <=> 2 Ubiquinone + 2 H2O + 4 H+ (R11325, EC 7.1.1.7). Catalysed by cytochrome bd ubiquinol oxidase subunit I: ythA (LL3_03150), cydA (LL3_04031); cytochrome bd ubiquinol oxidase subunit II: ythB (LL3_03151), cydB (LL3_04030).
- L-Homocysteine <=> Hydrogen sulfide. L-Homocysteine + H2O <=> Hydrogen sulfide + Ammonia + 2-Oxobutanoate (R01283, EC 4.4.1.2). Catalysed by cystathionine gamma-lyase / homocysteine desulfhydrase: mccB.
- L-Homocysteine <=> L-Methionine. S-Methyl-L-methionine + L-Homocysteine <=> 2 L-Methionine (R11063, EC 2.1.1.10). Catalysed by homocysteine S-methyltransferase: ybgG (LL3_00227).
- meso-2,6-Diaminoheptanedioate <=> UDP-N-acetylmuramoyl-L-alanyl-gamma-D-glutamyl-meso-2,6-diaminopimelate. ATP + UDP-N-acetylmuramoyl-L-alanyl-D-glutamate + meso-2,6-Diaminoheptanedioate <=> ADP + Orthophosphate + UDP-N-acetylmuramoyl-L-alanyl-gamma-D-glutamyl-meso-2,6-diaminopimelate (R02788, EC 6.3.2.13). Catalysed by UDP-N-acetylmuramoyl-L-alanyl-D-glutamate--2,6-diaminopimelate ligase: murE (LL3_01675).
- UDP-N-acetylmuramoyl-L-alanyl-gamma-D-glutamyl-meso-2,6-diaminopimelate <=> UDP-N-acetylmuramoyl-L-alanyl-D-glutamyl-6-carboxy-L-lysyl-D-alanyl-D-alanine. ATP + UDP-N-acetylmuramoyl-L-alanyl-gamma-D-glutamyl-meso-2,6-diaminopimelate + D-Alanyl-D-alanine <=> ADP + Orthophosphate + UDP-N-acetylmuramoyl-L-alanyl-D-glutamyl-6-carboxy-L-lysyl-D-alanyl-D-alanine (R04617, EC 6.3.2.10). Catalysed by UDP-N-acetylmuramoyl-tripeptide--D-alanyl-D-alanine ligase: murF (LL3_00456).
- UDP-N-acetylmuramoyl-L-alanyl-D-glutamyl-6-carboxy-L-lysyl-D-alanyl-D-alanine <=> Undecaprenyl-diphospho-N-acetylmuramoyl-L-alanyl-D-glutamyl-meso-2,6-diaminopimeloyl-D-alanyl-D-alanine. UDP-N-acetylmuramoyl-L-alanyl-D-glutamyl-6-carboxy-L-lysyl-D-alanyl-D-alanine + di-trans,poly-cis-Undecaprenyl phosphate <=> UMP + Undecaprenyl-diphospho-N-acetylmuramoyl-L-alanyl-D-glutamyl-meso-2,6-diaminopimeloyl-D-alanyl-D-alanine (R05630, EC 2.7.8.13). Catalysed by phospho-N-acetylmuramoyl-pentapeptide-transferase: mraY (LL3_01676).
- Undecaprenyl-diphospho-N-acetylmuramoyl-L-alanyl-D-glutamyl-meso-2,6-diaminopimeloyl-D-alanyl-D-alanine <=> Undecaprenyl-diphospho-N-acetylmuramoyl-(N-acetylglucosamine)-L-alanyl-D-glutamyl-meso-2,6-diaminopimeloyl-D-alanyl-D-alanine. Undecaprenyl-diphospho-N-acetylmuramoyl-L-alanyl-D-glutamyl-meso-2,6-diaminopimeloyl-D-alanyl-D-alanine + UDP-N-acetyl-alpha-D-glucosamine <=> Undecaprenyl-diphospho-N-acetylmuramoyl-(N-acetylglucosamine)-L-alanyl-D-glutamyl-meso-2,6-diaminopimeloyl-D-alanyl-D-alanine + UDP (R05032, EC 2.4.1.227). Catalysed by UDP-N-acetylglucosamine--N-acetylmuramyl-(pentapeptide) pyrophosphoryl-undecaprenol N-acetylglucosamine transferase: murG (LL3_01679).
- Sucrose <=> D-Glucose + D-Fructose. Sucrose + H2O <=> D-Fructose + D-Glucose (R00801, EC 3.2.1.10, 3.2.1.20, 3.2.1.26). Catalysed by oligo-1,6-glucosidase: ycdG; alpha-glucosidase: yugT (LL3_03193); beta-fructofuranosidase: LL3_03594, sacA (LL3_03947).
- D-Glucose <=> Sucrose. D-Glucose + Levan <=> Sucrose + Levan (R05140, EC 2.4.1.10). Catalysed by levansucrase: LL3_04208.
- alpha,alpha'-Trehalose 6-phosphate <=> D-Glucose. H2O + alpha,alpha'-Trehalose 6-phosphate <=> D-Glucose + D-Glucose 6-phosphate (R00837, EC 3.2.1.122, 3.2.1.93). Catalysed by trehalose-6-phosphate hydrolase: treA (LL3_00801); maltose-6'-phosphate glucosidase: malA (LL3_00843).
- D-Glucuronolactone <=> D-Glucarate. D-Glucuronolactone + NAD+ + 2 H2O <=> D-Glucarate + NADH + H+ (R02957, EC 1.2.1.3). Catalysed by aldehyde dehydrogenase (NAD+): dhaS, aldX.
- L-Arabinose <=> L-Ribulose (R01761, EC 5.3.1.4). Catalysed by L-arabinose isomerase: araA (LL3_02969).
- O-Succinyl-L-homoserine <=> 2-Oxobutanoate. O-Succinyl-L-homoserine + H2O <=> 2-Oxobutanoate + Succinate + Ammonia (R00999, EC 2.5.1.48). Catalysed by cystathionine gamma-synthase: metI.
- O-Succinyl-L-homoserine <=> L-Homocysteine. O-Succinyl-L-homoserine + Hydrogen sulfide <=> L-Homocysteine + Succinate (R01288, EC 2.5.1.48). Catalysed by cystathionine gamma-synthase: metI.
- Indole-3-acetaldehyde <=> Indole-3-acetate. Indole-3-acetaldehyde + NAD+ + H2O <=> Indole-3-acetate + NADH + H+ (R02678, EC 1.2.1.3). Catalysed by aldehyde dehydrogenase (NAD+): dhaS, aldX.
- 3-Hydroxyanthranilate <=> Cinnavalininate. 2 3-Hydroxyanthranilate + 4 Oxygen <=> Cinnavalininate + 2 Superoxide + 2 Hydrogen peroxide + 2 H+ (R02670, EC 1.11.1.6). Catalysed by catalase: katA (LL3_00959), katX (LL3_04024), katE (LL3_04052).
- Nicotinate D-ribonucleotide <=> Nicotinate. Nicotinate D-ribonucleotide + Diphosphate + ADP + Orthophosphate <=> Nicotinate + 5-Phospho-alpha-D-ribose 1-diphosphate + ATP + H2O + H+ (R01724, EC 6.3.4.21). Catalysed by nicotinate phosphoribosyltransferase: pncB (LL3_03245).
- Nicotinate D-ribonucleotide <=> Nicotinate D-ribonucleoside. Nicotinate D-ribonucleotide + H2O <=> Nicotinate D-ribonucleoside + Orthophosphate (R03346, EC 3.1.3.5). Catalysed by 5'-nucleotidase: yhcR, yunD; 2',3'-cyclic-nucleotide 2'-phosphodiesterase / 3'-nucleotidase / 5'-nucleotidase: yfkN.
- Nicotinate D-ribonucleoside <=> Nicotinate. Nicotinate D-ribonucleoside + Orthophosphate <=> Nicotinate + alpha-D-Ribose 1-phosphate + H+ (R02295, EC 2.4.2.1). Catalysed by purine-nucleoside phosphorylase: pupG; purine-nucleoside phosphorylase: deoD.
- NAD+ <=> NADP+. ATP + NAD+ <=> ADP + NADP+ (R00104, EC 2.7.1.23). Catalysed by NAD+ kinase: nadF (LL3_01241), ppnK (LL3_03032).
- NAD+ <=> Nicotinamide. NAD+ + Histone N6-acetyl-L-lysine + H2O <=> Nicotinamide + Histone-L-lysine + O-Acetyl-ADP-ribose + H+ (R10633, EC 2.3.1.286). Catalysed by NAD-dependent protein deacetylase/lipoamidase: srtN (LL3_01045).
- NAD+ <=> Nicotinamide. NAD+ + Protein N6-acetyl-L-lysine + H2O <=> Nicotinamide + Protein lysine + O-Acetyl-ADP-ribose + H+ (R10634, EC 2.3.1.286). Catalysed by NAD-dependent protein deacetylase/lipoamidase: srtN.
- dGDP <=> dGTP. dGTP + Pyruvate <=> dGDP + Phosphoenolpyruvate (R01858, EC 2.7.1.40). Catalysed by pyruvate kinase: pyk.
- dGDP <=> dGMP. ATP + dGMP <=> ADP + dGDP (R02090, EC 2.7.4.8). Catalysed by guanylate kinase: gmk.
- dCDP <=> dCMP. ATP + dCMP <=> ADP + dCDP (R01665, EC 2.7.4.25). Catalysed by CMP/dCMP kinase: cmk.
- 4-Methyl-2-oxopentanoate <=> L-Leucine. L-Leucine + H2O + NAD+ <=> 4-Methyl-2-oxopentanoate + Ammonia + NADH + H+ (R01088, EC 1.4.1.9). Catalysed by leucine dehydrogenase: bcd.
- Links Enzyme N6-(lipoyl)lysine + 4-Methyl-2-oxopentanoate and [Dihydrolipoyllysine-residue (2-methylpropanoyl)transferase] S-(3-methylbutanoyl)dihydrolipoyllysine. 4-Methyl-2-oxopentanoate + Enzyme N6-(lipoyl)lysine <=> [Dihydrolipoyllysine-residue (2-methylpropanoyl)transferase] S-(3-methylbutanoyl)dihydrolipoyllysine + CO2 (R01702, EC 1.2.4.4). Catalysed by 2-oxoisovalerate dehydrogenase E1 component subunit alpha: bkdA; 2-oxoisovalerate dehydrogenase E1 component subunit beta: bkdA.
- 1,4-beta-D-Mannan <=> D-Mannose. 1,4-beta-D-Mannan + (n-1) H2O <=> n D-Mannose (R01332, EC 3.2.1.78). Catalysed by mannan endo-1,4-beta-mannosidase: gmuG (LL3_04023).
- L-Alanine <=> Pyruvate. L-Alanine + NAD+ + H2O <=> Pyruvate + Ammonia + NADH + H+ (R00396, EC 1.4.1.1). Catalysed by alanine dehydrogenase: ald (LL3_03262).
- L-Alanine <=> D-Alanine (R00401, EC 5.1.1.1). Catalysed by alanine racemase: alrA (LL3_00465), alrB (LL3_02615).
- 2,3-Dihydroxytoluene <=> 2-Hydroxy-6-keto-2,4-heptadienoate. 2,3-Dihydroxytoluene + Oxygen <=> 2-Hydroxy-6-keto-2,4-heptadienoate (R04089, EC 1.13.11.2). Catalysed by catechol 2,3-dioxygenase: LL3_00850.
- Formate <=> CO2. Formate + NAD+ <=> H+ + CO2 + NADH (R00519, EC 1.17.1.9). Catalysed by formate dehydrogenase major subunit: LL3_01314, yrhE (LL3_02808).
- Formate <=> Oxalate. Oxalate <=> Formate + CO2 (R00522, EC 4.1.1.2). Catalysed by oxalate decarboxylase: oxdC (LL3_02435), oxdC (LL3_03450).
- N(omega)-Hydroxyarginine <=> Nitric oxide. 2 N(omega)-Hydroxyarginine + Reduced flavodoxin + 2 Oxygen <=> 2 L-Citrulline + 2 Nitric oxide + Oxidized flavodoxin + 2 H2O (R11713, EC 1.14.14.47). Catalysed by nitric-oxide synthase, bacterial: nos (LL3_00786).
- L-Arginine <=> D-Arginine (R00567, EC 5.1.1.10). Catalysed by amino-acid racemase: racX.
- D-Arginine <=> 5-Guanidino-2-oxopentanoate. D-Arginine + 2-Oxo acid <=> 5-Guanidino-2-oxopentanoate + D-Amino acid (R02924, EC 2.6.1.21). Catalysed by D-alanine transaminase: LL3_01047.
- L-Arginine <=> N(omega)-Hydroxyarginine. 2 L-Arginine + 2 Reduced flavodoxin + 2 Oxygen <=> 2 N(omega)-Hydroxyarginine + 2 Oxidized flavodoxin + 2 H2O (R11712, EC 1.14.14.47). Catalysed by nitric-oxide synthase, bacterial: nos.
- L-Citrulline <=> L-Arginine. 2 L-Arginine + 3 Reduced flavodoxin + 4 Oxygen <=> 2 L-Citrulline + 2 Nitric oxide + 3 Oxidized flavodoxin + 4 H2O (R11711, EC 1.14.14.47). Catalysed by nitric-oxide synthase, bacterial: nos.
- Indole <=> L-Tryptophan. L-Serine + Indole <=> L-Tryptophan + H2O (R00674, EC 4.2.1.20). Catalysed by tryptophan synthase alpha chain: trpA; tryptophan synthase beta chain: trpB.
- Pyridoxamine phosphate <=> Pyridoxamine. ATP + Pyridoxamine <=> ADP + Pyridoxamine phosphate (R02493, EC 2.7.1.35). Catalysed by pyridoxine kinase: pdxK.
- D-Glucono-1,5-lactone <=> beta-D-Glucose. beta-D-Glucose + NAD+ <=> D-Glucono-1,5-lactone + NADH + H+ (R01520, EC 1.1.1.47). Catalysed by glucose 1-dehydrogenase: ycdF (LL3_00265), gdh (LL3_00376).
- D-Glucono-1,5-lactone <=> beta-D-Glucose. beta-D-Glucose + NADP+ <=> D-Glucono-1,5-lactone + NADPH + H+ (R01521, EC 1.1.1.47). Catalysed by glucose 1-dehydrogenase: ycdF, gdh.
- D-Gluconic acid <=> 6-Phospho-D-gluconate. ATP + D-Gluconic acid <=> ADP + 6-Phospho-D-gluconate (R01737, EC 2.7.1.12). Catalysed by gluconokinase: gntK (LL3_03554).
- O-Phospho-L-serine <=> L-Cysteine. O-Phospho-L-serine + Hydrogen sulfide <=> L-Cysteine + Orthophosphate (R07274, EC 2.5.1.47). Catalysed by cysteine synthase: cysK, ytkP.
- Thiamine <=> 5-(2-Hydroxyethyl)-4-methylthiazole + 4-Amino-5-hydroxymethyl-2-methylpyrimidine. Thiamine + H2O <=> 4-Amino-5-hydroxymethyl-2-methylpyrimidine + 5-(2-Hydroxyethyl)-4-methylthiazole + H+ (R02133, EC 3.5.99.2). Catalysed by thiaminase (transcriptional activator TenA): tenA (LL3_01246).
- N-Formyl-4-amino-5-aminomethyl-2-methylpyrimidine <=> 4-Amino-5-aminomethyl-2-methylpyrimidine. N-Formyl-4-amino-5-aminomethyl-2-methylpyrimidine + H2O <=> 4-Amino-5-aminomethyl-2-methylpyrimidine + Formate (R11313, EC 3.5.1.-). Catalysed by formylaminopyrimidine deformylase: thiQ (LL3_01692).
- 4-Amino-5-aminomethyl-2-methylpyrimidine <=> 4-Amino-5-hydroxymethyl-2-methylpyrimidine. 4-Amino-5-aminomethyl-2-methylpyrimidine + H2O <=> 4-Amino-5-hydroxymethyl-2-methylpyrimidine + Ammonia (R09993, EC 3.5.99.2). Catalysed by thiaminase (transcriptional activator TenA): tenA.
- Thymine <=> Thymidine. Thymidine + Orthophosphate <=> Thymine + 2-Deoxy-D-ribose 1-phosphate (R01570, EC 2.4.2.2). Catalysed by pyrimidine-nucleoside phosphorylase: pdp.
- Thymidine <=> dTMP. ATP + Thymidine <=> ADP + dTMP (R01567, EC 2.7.1.21). Catalysed by thymidine kinase: tdk (LL3_03854).
- dTTP <=> dTMP. dTTP + H2O <=> dTMP + Diphosphate (R11323, EC 3.6.1.-). Catalysed by nucleoside triphosphate pyrophosphatase: maf.
- Thymidine <=> dTMP. dTMP + H2O <=> Thymidine + Orthophosphate (R01569, EC 3.1.3.5). Catalysed by 5'-nucleotidase: yhcR, yunD; 2',3'-cyclic-nucleotide 2'-phosphodiesterase / 3'-nucleotidase / 5'-nucleotidase: yfkN.
- 7,8-Diaminononanoate <=> 8-Amino-7-(carboxyamino)nonanoate. 7,8-Diaminononanoate + CO2 <=> 8-Amino-7-(carboxyamino)nonanoate (R12933, EC 6.3.3.3). Catalysed by dethiobiotin synthetase: bioD.
- 3-Hydroxypimeloyl-CoA <=> 3-Oxopimeloyl-CoA. 3-Hydroxypimeloyl-CoA + NAD+ <=> 3-Oxopimeloyl-CoA + NADH + H+ (R05305, EC 1.1.1.35). Catalysed by 3-hydroxyacyl-CoA dehydrogenase: fadN.
- 3-Oxopimeloyl-CoA <=> Glutaryl-CoA. 3-Oxopimeloyl-CoA + CoA <=> Glutaryl-CoA + Acetyl-CoA (R05586, EC 2.3.1.16). Catalysed by acetyl-CoA acyltransferase: fadA.
- Biotin <=> Biotinyl-5'-AMP. ATP + Biotin <=> Diphosphate + Biotinyl-5'-AMP (R01074, EC 6.3.4.15). Catalysed by BirA family transcriptional regulator, biotin operon repressor / biotin---[acetyl-CoA-carboxylase] ligase: birA (LL3_02427).
- Biotinyl-5'-AMP <=> Holo-[carboxylase]. Biotinyl-5'-AMP + Apo-[carboxylase] <=> AMP + Holo-[carboxylase] (R05145, EC 6.3.4.15). Catalysed by BirA family transcriptional regulator, biotin operon repressor / biotin---[acetyl-CoA-carboxylase] ligase: birA.
- Allantoate <=> (S)-Ureidoglycine. Allantoate + H2O <=> (S)-Ureidoglycine + Ammonia + CO2 (R02423, EC 3.5.3.9). Catalysed by allantoate deiminase: pucF (LL3_03325).
- Urea <=> HCO3-. Urea + 2 H2O <=> HCO3- + 2 Ammonia (R13420, EC 3.5.1.5). Catalysed by urease subunit alpha: ureC (LL3_03810); urease subunit beta: ureB (LL3_03811); urease subunit gamma: ureA (LL3_03812).
- HCO3- <=> CO2. HCO3- + H+ <=> CO2 + H2O (R10092, EC 4.2.1.1). Catalysed by carbonic anhydrase: ytiB (LL3_03148), yvdA (LL3_03606); carbonic anhydrase: LL3_03131.
- (S)-Ureidoglycine <=> Glycine. (S)-Ureidoglycine + Glyoxylate <=> Glycine + Oxalureate (R10908, EC 2.6.1.112). Catalysed by (S)-ureidoglycine---glyoxylate transaminase: pucG (LL3_03324).
- Starch <=> Dextrin. Starch <=> Dextrin + Maltose (R02112, EC 3.2.1.1). Catalysed by alpha-amylase: amyA (LL3_01723).
- Maltodextrin <=> Maltose. Maltodextrin + H2O <=> Maltose (R11262, EC 3.2.1.1). Catalysed by alpha-amylase: amyA.
- Maltose <=> D-Glucose. Maltose + H2O <=> 2 D-Glucose (R00028, EC 3.2.1.20). Catalysed by alpha-glucosidase: yugT.
- Tetrahydrobiopterin <=> 7,8-Dihydrobiopterin. Tetrahydrobiopterin + NADP+ <=> 7,8-Dihydrobiopterin + NADPH + H+ (R11765, EC 1.5.1.3). Catalysed by dihydrofolate reductase: dfrA, LL3_02232.
- N-Acylsphingosine <=> Glucosylceramide. Glucosylceramide + H2O <=> D-Glucose + N-Acylsphingosine (R01498, EC 3.2.1.45). Catalysed by glucosylceramidase: LL3_02134.
- Reduced FMN <=> FMN. Reduced FMN + NADP+ <=> FMN + NADPH + H+ (R05706, EC 1.5.1.38, 1.5.1.39). Catalysed by FMN reductase (NADPH): nfrA (LL3_03957); FMN reductase [NAD(P)H]: ycnD.
- Reduced FMN <=> Prenylated FMNH2. Dimethylallyl phosphate + Reduced FMN <=> Prenylated FMNH2 + Orthophosphate (R11225, EC 2.5.1.129). Catalysed by flavin prenyltransferase: bsdB.
- L-Ribulose 5-phosphate <=> L-Ribulose. ATP + L-Ribulose <=> ADP + L-Ribulose 5-phosphate (R02439, EC 2.7.1.16). Catalysed by L-ribulokinase: araB.
- S-(Hydroxymethyl)glutathione <=> S-Formylglutathione. S-(Hydroxymethyl)glutathione + NAD+ <=> S-Formylglutathione + NADH + H+ (R06983, EC 1.1.1.284). Catalysed by S-(hydroxymethyl)glutathione dehydrogenase / alcohol dehydrogenase: LL3_00311, adhB.
- Molybdoenzyme molybdenum cofactor <=> Guanylyl molybdenum cofactor. Molybdoenzyme molybdenum cofactor + GTP <=> Guanylyl molybdenum cofactor + Diphosphate (R11581, EC 2.7.7.77). Catalysed by molybdenum cofactor guanylyltransferase: mobA (LL3_01531).
- Molybdoenzyme molybdenum cofactor <=> Cytidylyl molybdenum cofactor. Molybdoenzyme molybdenum cofactor + CTP <=> Cytidylyl molybdenum cofactor + Diphosphate (R11582, EC 2.7.7.76). Catalysed by molybdenum cofactor cytidylyltransferase: LL3_04151.
- 5-Oxoproline <=> L-Glutamate. ATP + 5-Oxoproline + 2 H2O <=> ADP + Orthophosphate + L-Glutamate (R00251, EC 3.5.2.9). Catalysed by 5-oxoprolinase (ATP-hydrolysing) subunit A: ycsF (LL3_00388).
- Propanoate <=> Propanoyl-CoA. ATP + Propanoate + CoA <=> AMP + Diphosphate + Propanoyl-CoA (R00925, EC 6.2.1.1). Catalysed by acetyl-CoA synthetase: ytcI, acsA.
- Propanoate <=> Propanoyl phosphate. ATP + Propanoate <=> ADP + Propanoyl phosphate (R01353, EC 2.7.2.1). Catalysed by acetate kinase: ackA.
- D-Tagatose 6-phosphate <=> D-Tagatose 1,6-bisphosphate. D-Tagatose 6-phosphate + ATP <=> D-Tagatose 1,6-bisphosphate + ADP (R03236, EC 2.7.1.11). Catalysed by 6-phosphofructokinase 1: pfkA.
- D-Tagatose 6-phosphate <=> D-Tagatose 1,6-bisphosphate. CTP + D-Tagatose 6-phosphate <=> CDP + D-Tagatose 1,6-bisphosphate (R03237, EC 2.7.1.11). Catalysed by 6-phosphofructokinase 1: pfkA.
- D-Tagatose 6-phosphate <=> D-Tagatose 1,6-bisphosphate. UTP + D-Tagatose 6-phosphate <=> UDP + D-Tagatose 1,6-bisphosphate (R03238, EC 2.7.1.11). Catalysed by 6-phosphofructokinase 1: pfkA.
- D-Tagatose 6-phosphate <=> D-Tagatose 1,6-bisphosphate. ITP + D-Tagatose 6-phosphate <=> IDP + D-Tagatose 1,6-bisphosphate (R03239, EC 2.7.1.11). Catalysed by 6-phosphofructokinase 1: pfkA.
- myo-Inositol 4-phosphate <=> myo-Inositol. myo-Inositol 4-phosphate + H2O <=> myo-Inositol + Orthophosphate (R01186, EC 3.1.3.25). Catalysed by myo-inositol-1(or 4)-monophosphatase: yktc, suhB.
- Glycerone <=> Glycerol. Glycerol + NAD+ <=> Glycerone + NADH + H+ (R01034, EC 1.1.1.6). Catalysed by glycerol dehydrogenase: LL3_00531.
- 4-Aminobutyraldehyde <=> 4-Aminobutanoate. 4-Aminobutyraldehyde + NADP+ + H2O <=> 4-Aminobutanoate + NADPH + H+ (R01986, EC 1.2.1.3). Catalysed by aldehyde dehydrogenase (NAD+): dhaS, aldX.
- 4-Aminobutyraldehyde <=> 4-Aminobutanoate. 4-Aminobutyraldehyde + NAD+ + H2O <=> 4-Aminobutanoate + NADH + H+ (R02549, EC 1.2.1.3). Catalysed by aldehyde dehydrogenase (NAD+): dhaS, aldX.
- Putrescine <=> N-Acetylputrescine. Acetyl-CoA + Putrescine <=> CoA + N-Acetylputrescine (R01154, EC 2.3.1.57). Catalysed by diamine N-acetyltransferase: bltD (LL3_00536).
- 3,4-Dihydroxymandelaldehyde <=> 3,4-Dihydroxyphenylethyleneglycol. 3,4-Dihydroxyphenylethyleneglycol + NAD+ <=> 3,4-Dihydroxymandelaldehyde + NADH + H+ (R04880, EC 1.1.1.1). Catalysed by S-(hydroxymethyl)glutathione dehydrogenase / alcohol dehydrogenase: LL3_00311, adhB; alcohol dehydrogenase, propanol-preferring: LL3_01930.
- L-Glutamate 5-semialdehyde <=> L-Glutamate. L-Glutamate 5-semialdehyde + NAD+ + H2O <=> L-Glutamate + NADH + H+ (R00245, EC 1.2.1.88). Catalysed by 1-pyrroline-5-carboxylate dehydrogenase: ycgN, rocA.
- 3'-Phosphoadenylyl sulfate <=> Adenylyl sulfate. 3'-Phosphoadenylyl sulfate + H2O <=> Adenylyl sulfate + Orthophosphate (R00508, EC 3.1.3.7). Catalysed by bifunctional oligoribonuclease and PAP phosphatase NrnA: nrnA (LL3_03016).
- D-Galactose <=> D-Tagatose (R13545, EC 5.3.1.4). Catalysed by L-arabinose isomerase: araA.
- Arabinan <=> L-Arabinose. Arabinan + H2O <=> Arabinan + L-Arabinose (R01762, EC 3.2.1.55). Catalysed by alpha-L-arabinofuranosidase: abf2 (LL3_02938), abfA (LL3_02961); arabinoxylan arabinofuranohydrolase: LL3_01998.
- Lactose <=> Lactose 6'-phosphate. Protein N(pi)-phospho-L-histidine + Lactose <=> Protein histidine + Lactose 6'-phosphate (R04393, EC 2.7.1.207). Catalysed by lactose PTS system EIIA component: lacF (LL3_01304); lactose PTS system EIICB component: lacE (LL3_01303).
- Lactose 6'-phosphate <=> D-Galactose 6-phosphate. Lactose 6'-phosphate + H2O <=> beta-D-Glucose + D-Galactose 6-phosphate (R03256, EC 3.2.1.85). Catalysed by 6-phospho-beta-galactosidase: lacG (LL3_01305).
- Raffinose <=> Sucrose. Raffinose + H2O <=> D-Galactose + Sucrose (R01103, EC 3.2.1.22). Catalysed by alpha-galactosidase: melA (LL3_03104).
- Raffinose <=> Melibiose. Raffinose + H2O <=> Melibiose + D-Fructose (R02410, EC 3.2.1.26). Catalysed by beta-fructofuranosidase: LL3_03594, sacA.
- Melibiose <=> D-Glucose. Melibiose + H2O <=> D-Galactose + D-Glucose (R01101, EC 3.2.1.22). Catalysed by alpha-galactosidase: melA.
- Stachyose <=> D-Gal alpha 1->6D-Gal alpha 1->6D-Glucose. Stachyose + H2O <=> D-Gal alpha 1->6D-Gal alpha 1->6D-Glucose + D-Fructose (R03635, EC 3.2.1.26). Catalysed by beta-fructofuranosidase: LL3_03594, sacA.
- D-Gal alpha 1->6D-Gal alpha 1->6D-Glucose <=> D-Galactose. D-Gal alpha 1->6D-Gal alpha 1->6D-Glucose + H2O <=> D-Galactose + Melibiose (R05549, EC 3.2.1.22). Catalysed by alpha-galactosidase: melA.
- Raffinose <=> Stachyose. Stachyose + H2O <=> Raffinose + D-Galactose (R03634, EC 3.2.1.22). Catalysed by alpha-galactosidase: melA.
- sn-Glycerol 3-phosphate <=> Glycerone phosphate. sn-Glycerol 3-phosphate + NAD+ <=> Glycerone phosphate + NADH + H+ (R00842, EC 1.1.1.94). Catalysed by glycerol-3-phosphate dehydrogenase (NAD(P)+): gpsA (LL3_02468).
- sn-Glycerol 3-phosphate <=> Glycerone phosphate. sn-Glycerol 3-phosphate + NADP+ <=> Glycerone phosphate + NADPH + H+ (R00844, EC 1.1.1.94). Catalysed by glycerol-3-phosphate dehydrogenase (NAD(P)+): gpsA.
- sn-Glycerol 3-phosphate <=> Glycerol. ATP + Glycerol <=> ADP + sn-Glycerol 3-phosphate (R00847, EC 2.7.1.30). Catalysed by glycerol kinase: glpK (LL3_01010).
- sn-Glycerol 3-phosphate <=> Glycerone phosphate. sn-Glycerol 3-phosphate + FAD <=> Glycerone phosphate + FADH2 (R00848, EC 1.1.5.3). Catalysed by glycerol-3-phosphate dehydrogenase: glpD (LL3_01011).
- sn-Glycerol 3-phosphate <=> 1-Acyl-sn-glycerol 3-phosphate. Acyl phosphate + sn-Glycerol 3-phosphate <=> 1-Acyl-sn-glycerol 3-phosphate + Orthophosphate (R12241, EC 2.3.1.275). Catalysed by acyl phosphate:glycerol-3-phosphate acyltransferase: plsY (LL3_01980).
- 1,2-Diacyl-sn-glycerol <=> Phosphatidate. ATP + 1,2-Diacyl-sn-glycerol <=> ADP + Phosphatidate (R02240, EC 2.7.1.107). Catalysed by diacylglycerol kinase (ATP): dgkB (LL3_00716).
- 1,2-Diacyl-sn-glycerol <=> 3-D-Glucosyl-1,2-diacylglycerol. UDP-glucose + 1,2-Diacyl-sn-glycerol <=> UDP + 3-D-Glucosyl-1,2-diacylglycerol (R02689, EC 2.4.1.315). Catalysed by processive 1,2-diacylglycerol beta-glucosyltransferase: ugtP (LL3_02197).
- 3-D-Glucosyl-1,2-diacylglycerol <=> Diglucosyldiacylglycerol. 3-D-Glucosyl-1,2-diacylglycerol + UDP-glucose <=> Diglucosyldiacylglycerol + UDP (R04377, EC 2.4.1.315). Catalysed by processive 1,2-diacylglycerol beta-glucosyltransferase: ugtP.
- Diglucosyldiacylglycerol <=> Glycerophosphoglycoglycerolipid. Phosphatidylglycerol + Diglucosyldiacylglycerol <=> 1,2-Diacyl-sn-glycerol + Glycerophosphoglycoglycerolipid (R05081, EC 2.7.8.20). Catalysed by lipoteichoic acid synthase: yfnI (LL3_00747), ltaS (LL3_00795), yvgJ (LL3_03460), yvgJ (LL3_03461).
- alpha-Kojibiosyldiacylglycerol <=> Glycerophosphoglycoglycerolipid. Phosphatidylglycerol + alpha-Kojibiosyldiacylglycerol <=> 1,2-Diacyl-sn-glycerol + Glycerophosphoglycoglycerolipid (R10849, EC 2.7.8.20). Catalysed by lipoteichoic acid synthase: yfnI, ltaS, yvgJ.
- N-Acetyl-D-glucosamine 6-phosphate <=> D-Glucosamine 6-phosphate. N-Acetyl-D-glucosamine 6-phosphate + H2O <=> D-Glucosamine 6-phosphate + Acetate (R02059, EC 3.5.1.25). Catalysed by N-acetylglucosamine-6-phosphate deacetylase: nagA (LL3_03638).
- N-Acetyl-D-glucosamine 6-phosphate <=> N-Acetylmuramic acid 6-phosphate. (R)-Lactate + N-Acetyl-D-glucosamine 6-phosphate <=> N-Acetylmuramic acid 6-phosphate + H2O (R08555, EC 4.2.1.126). Catalysed by N-acetylmuramic acid 6-phosphate etherase: murQ (LL3_00173).
- 3-(Methylthio)propanoate <=> 1,2-Dihydroxy-5-(methylthio)pent-1-en-3-one. 1,2-Dihydroxy-5-(methylthio)pent-1-en-3-one + Oxygen <=> 3-(Methylthio)propanoate + Formate + CO (R07363, EC 1.13.11.53). Catalysed by 1,2-dihydroxy-3-keto-5-methylthiopentene dioxygenase: mtnD.
- Phytic acid <=> D-myo-Inositol 1,2,4,5,6-pentakisphosphate. Phytic acid + H2O <=> D-myo-Inositol 1,2,4,5,6-pentakisphosphate + Orthophosphate (R03371, EC 3.1.3.8). Catalysed by 3-phytase: phy (LL3_02166).
- Lactosylceramide <=> Globotriaosylceramide. H2O + Globotriaosylceramide <=> D-Galactose + Lactosylceramide (R05961, EC 3.2.1.22). Catalysed by alpha-galactosidase: melA.
- Pectate <=> 4-(4-Deoxy-alpha-D-gluc-4-enuronosyl)-D-galacturonate. Pectate <=> 4-(4-Deoxy-alpha-D-gluc-4-enuronosyl)-D-galacturonate + Pectate (R02361, EC 4.2.2.2). Catalysed by pectate lyase: pel (LL3_00769).
- CDP-diacylglycerol <=> Phosphatidylglycerophosphate. CDP-diacylglycerol + sn-Glycerol 3-phosphate <=> CMP + Phosphatidylglycerophosphate (R01801, EC 2.7.8.5). Catalysed by CDP-diacylglycerol---glycerol-3-phosphate 3-phosphatidyltransferase: LL3_01851.
- Phosphatidylglycerophosphate <=> Phosphatidylglycerol. Phosphatidylglycerophosphate + H2O <=> Phosphatidylglycerol + Orthophosphate (R02029, EC 3.1.3.27). Catalysed by phosphatidylglycerophosphatase: yqeG (LL3_02764).
- Cardiolipin <=> Phosphatidylglycerol. 2 Phosphatidylglycerol <=> Cardiolipin + Glycerol (R07390, EC 2.7.8.-). Catalysed by cardiolipin synthase A/B: clpS (LL3_02052), clsA (LL3_03805), acdA (LL3_03866), LL3_03870, clpS (LL3_04146).
- D-Glucose 6-phosphate <=> D-Glucose. ATP + D-Glucose <=> ADP + D-Glucose 6-phosphate (R00299, EC 2.7.1.2). Catalysed by glucokinase: glcK.
- D-Glucose 6-phosphate <=> D-Fructose 6-phosphate (R00771, EC 5.3.1.9). Catalysed by glucose-6-phosphate isomerase: pgi.
- D-Ornithine <=> 5-Amino-2-oxopentanoic acid. D-Ornithine + 2-Oxo acid <=> 5-Amino-2-oxopentanoic acid + D-Amino acid (R02459, EC 2.6.1.21). Catalysed by D-alanine transaminase: LL3_01047.
- Glutathione <=> Cys-Gly. Glutathione + H2O <=> Cys-Gly + L-Glutamate (R00494, EC 3.4.19.13). Catalysed by gamma-glutamyltranspeptidase / glutathione hydrolase: ggt (LL3_02037), ywrD (LL3_03753).
- Cys-Gly <=> Glycine + L-Cysteine. Cys-Gly + H2O <=> L-Cysteine + Glycine (R00899, EC 3.4.11.1). Catalysed by leucyl aminopeptidase: pepA (LL3_03274).
- Glutathione <=> (5-L-Glutamyl)-L-amino acid. Glutathione + L-Amino acid <=> Cys-Gly + (5-L-Glutamyl)-L-amino acid (R01262, EC 2.3.2.2). Catalysed by gamma-glutamyltranspeptidase / glutathione hydrolase: ggt, ywrD.
- R-S-Glutathione <=> R-S-Cysteinylglycine. R-S-Glutathione + H2O <=> R-S-Cysteinylglycine + L-Glutamate (R03916, EC 2.3.2.2). Catalysed by gamma-glutamyltranspeptidase / glutathione hydrolase: ggt, ywrD.
- R-S-Cysteinylglycine <=> S-Substituted L-cysteine. R-S-Cysteinylglycine + H2O <=> S-Substituted L-cysteine + Glycine (R04951, EC 3.4.11.1). Catalysed by leucyl aminopeptidase: pepA.
- Glutathione <=> 5-Oxoproline + Cys-Gly. Glutathione <=> Cys-Gly + 5-Oxoproline (R11861, EC 4.3.2.7). Catalysed by glutathione-specific gamma-glutamylcyclotransferase: LL3_01554.

The pathway described above: Metabolic pathways - Bacillus amyloliquefaciens LL3
KEGG pathway bql01100
